Lysine degradation in Amycolatopsis mediterranei U32
Subsystem of KBase model GCF_000196835.1, a genome-scale metabolic model of Amycolatopsis mediterranei U32. It holds 7 reactions and 40 genes.
The model file names no subsystems; reactions are grouped by the subsystem or pathway that their identifiers have in BiGG, VMH, KEGG or MetaCyc, so a group may be only a fragment of its pathway.

reaction | equation | compartment | EC | gene rule | PMID
L-lysine carboxy-lyase (cadaverine-forming) | L-Lysine + H+ -> CO2 + Cadaverine | cytosol | 4.1.1.18 | AMED_7450 and AMED_5152 and AMED_4303 | -
6-Amino-2-oxohexanoate cyclation | 2-Oxo-6-aminocaproate -> H2O + H+ + delta1-Piperideine-2-carboxylate | cytosol | - | - | -
L-Lysine 2,3-aminomutase | L-Lysine <-> L-beta-Lysine | cytosol | 5.4.3.2 | AMED_4735 | -
Butanoyl-CoA:(acceptor) 2,3-oxidoreductase | NADH + H+ + Crotonyl-CoA -> NAD + Butyryl-CoA | cytosol | 1.3.1.44, 1.3.8.1 | (AMED_2143 and AMED_8429 and AMED_5743 and AMED_2509 and AMED_3140 and AMED_0997 and AMED_3138) or (AMED_2478 and AMED_2889 and AMED_3848 and AMED_4757 and AMED_7158 and AMED_8402 and AMED_7166 and AMED_3832 and AMED_3864 and AMED_4100 and AMED_7193 and AMED_3842 and AMED_3876 and AMED_3827 and AMED_3388 and AMED_3389 and AMED_7171 and AMED_5310 and AMED_7903 and AMED_7227 and AMED_3865 and AMED_3387 and AMED_7120 and AMED_3322 and AMED_2922 and AMED_3875) | -
L-Lysine:oxygen 2-oxidoreductase (decarboxylating) | O2 + L-Lysine -> H2O + CO2 + 5-Aminopentanamide | cytosol | 1.13.12.2 | AMED_6946 | -
5-Aminopentanamide amidohydrolase | H2O + 5-Aminopentanamide -> NH3 + 5-Aminopentanoate | cytosol | 3.5.1.30 | AMED_6945 | -
N6-(L-1,3-Dicarboxypropyl)-L-lysine:NAD+ oxidoreductase | H2O + NAD + Saccharopine <-> NADH + L-Glutamate + H+ + 2-Aminoadipate 6-semialdehyde | cytosol | 1.5.1.9 | AMED_9213 | -

Genes: AMED_7450, AMED_5152, AMED_4303, AMED_4735, AMED_2143, AMED_8429, AMED_5743, AMED_2509, AMED_3140, AMED_0997, AMED_3138, AMED_2478, AMED_2889, AMED_3848, AMED_4757, AMED_7158, AMED_8402, AMED_7166, AMED_3832, AMED_3864, AMED_4100, AMED_7193, AMED_3842, AMED_3876, AMED_3827, AMED_3388, AMED_3389, AMED_7171, AMED_5310, AMED_7903, AMED_7227, AMED_3865, AMED_3387, AMED_7120, AMED_3322, AMED_2922, AMED_3875, AMED_6946, AMED_6945, AMED_9213